One subsystem of Escherichia coli K12 SEED model (ModelSEED/ProjectNotebooks), a genome-scale metabolic model of Escherichia coli K-12: 6 reactions and 9 genes.
The model file names no subsystems; reactions are grouped by the subsystem or pathway that their identifiers have in BiGG, VMH, KEGG or MetaCyc, so a group may be only a fragment of its pathway.

1. isocitrate hydro-lyase, EC 4.2.1.3
   Isocitrate <-> H2O + cis-Aconitate  (cytosol)
   Genes: (peg.118) or (peg.1263)

2. citrate hydro-lyase, EC 4.2.1.3
   Citrate <-> H2O + cis-Aconitate  (cytosol)
   Genes: (peg.1263) or (peg.118)

3. (S)-Malate hydro-lyase, EC 4.2.1.2
   L-Malate <-> H2O + Fumarate  (cytosol)
   Genes: (peg.1598) or (peg.4034) or (peg.1597)

4. (S)-malate:NAD+ oxidoreductase, EC 1.1.1.37
   NAD + L-Malate <-> NADH + Oxaloacetate + H+  (cytosol)
   Genes: peg.3180

5. Citrate oxaloacetate-lyase ((pro-3S)-CH2COO- -> acetyl-CoA), EC 2.3.3.1
   H2O + Acetyl-CoA + Oxaloacetate -> CoA + H+ + Citrate  (cytosol)
   Genes: peg.712

6. Succinate:CoA ligase (ADP-forming), EC 6.2.1.5
   ATP + CoA + Succinate <-> ADP + Phosphate + Succinyl-CoA  (cytosol)
   Genes: peg.720 and peg.721

Subsystem: Citrate cycle (TCA cycle)